AGORA2 Escherichia coli H299: Nucleotide interconversion
Organism: Escherichia coli H299
86 reactions and 77 genes.

reaction | equation | compartment | EC | gene rule | PMID
23PDE2: 2,3-Cyclic UMP 3-nucleotidohydrolase | 2,3-cyclic UMP(1-) + H2O => 3-UMP(2-) + H+ | cytosol | 3.1.4.16 | ECOG_RS22450 | -
23PDE4: 2,3-Cyclic CMP 3-nucleotidohydrolase | 2,3-Cyclic CMP + H2O => 3-cmp + H+ | cytosol | 3.1.4.16 | ECOG_RS22450 | -
23PDE7: 2,3-Cyclic AMP 3-nucleotidohydrolase | 2,3-Cyclic AMP + H2O => 3-AMP(2-) + H+ | cytosol | 3.1.4.16 | ECOG_RS22450 | -
23PDE9: 2,3-Cyclic GMP 3-nucleotidohydrolase | 2,3-Cyclic GMP + H2O => 3-GMP + H+ | cytosol | 3.1.4.16 | ECOG_RS22450 | -
ADK1: Adenylate Kinase | AMP + ATP <=> 2 ADP | cytosol | 2.7.4.3 | 656393.3.1130_17.peg | -
ADK3: Adentylate Kinase (GTP) | AMP + GTP <=> ADP + GDP | cytosol | 2.7.4.10, 2.7.4.4 | 656393.3.1130_17.peg | -
ADNCYC: Adenylate Cyclase | ATP => 3,5-cyclic AMP(1-) + Diphosphate | cytosol | 4.6.1.1 | (WP_000281696.1 or ECOG_RS06305 or ECOG_RS02350) or (ECOG_RS02350 or ECOG_RS06305 or WP_000281696.1) | -
PDE1: 3, 5-Cyclic-Nucleotide Phosphodiesterase | 3,5-cyclic AMP(1-) + H2O => AMP + H+ | cytosol | 3.1.4.17, 3.1.4.53 | ECOG_RS06395 | -
ADPRDP: ADPribose Diphosphatase | ADPribose + H2O => AMP + 2 H+ + alpha-D-Ribose 5-phosphate | cytosol | 3.6.1.13 | WP_000917117.1 or ECOG_RS06390 | -
AMPN: AMP nucleosidase | AMP + H2O => Adenine + alpha-D-Ribose 5-phosphate | cytosol | 3.2.2.4 | WP_001060244.1 or ECOG_RS11350 | -
ADD: adenine deaminase | Adenine + H2O + H+ => Hypoxanthine + Ammonium | cytosol | 3.5.4.2 | WP_001065682.1 or ECOG_RS03020 | -
HXAND: hypoxanthine dehydrogenase | H2O + Hypoxanthine + NAD+ => H+ + NADH + Xanthine | cytosol | 1.17.1.4 | ECOG_RS07325 or ECOG_RS07320 or ECOG_RS07315 | -
PUNP7: Purine-Nucleoside Phosphorylase (Xanthosine) | phosphate + xanthosine <=> alpha-D-Ribose 1-phosphate + Xanthine | cytosol | 2.4.2.-, 2.4.2.1 | ECOG_RS21820 or ECOG_RS09385 or (WP_000224879.1 or WP_000283878.1) | -
PUNP1: Purine-Nucleoside Phosphorylase (Adenosine) | Adenosine + phosphate <=> Adenine + alpha-D-Ribose 1-phosphate | cytosol | 2.4.2.1 | ECOG_RS21820 or ECOG_RS09385 or (WP_000224879.1 or WP_000283878.1) | -
AP4AH: Ap4A hydrolase | P(1),P(4)-bis(5-adenosyl) tetraphosphate(4-) + H2O => 2 ADP + 2 H+ | cytosol | 3.6.1.41 | ECOG_RS21505 | -
BPNT: 3, 5-Bisphosphate Nucleotidase | H2O + adenosine 3,5-bismonophosphate(4-) => AMP + phosphate | cytosol | 3.1.3.7, 3.1.3.97 | ECOG_RS22445 | -
CNNH: 3,5-Cyclic-nucleotide 5-nucleotidohydrolase | 3,5-Cyclic nucleotide + H2O <=> Nucleoside 5-phosphate | cytosol | - | ECOG_RS06395 | -
CYTDK1: ATPcytidine 5-Phosphotransferase | ATP + Cytidine => ADP + CMP + H+ | cytosol | 2.7.1.213, 2.7.1.48 | ECOG_RS0126080 or WP_001295424.1 or (WP_000808354.1 or ECOG_RS07665) | -
CYTDK2: cytidine kinase (GTP) | Cytidine + GTP => CMP + GDP + H+ | cytosol | 2.7.1.213, 2.7.1.48 | ECOG_RS0126080 or WP_001295424.1 or (ECOG_RS07665 or WP_000808354.1) | -
CYTK1: Cytidylate Kinase (CMP) | ATP + CMP <=> ADP + CDP | cytosol | 2.7.4.14, 2.7.4.25 | ECOG_RS17055 or WP_000125016.1 | -
ADK5: adenylate kinase (CTP) | AMP + CTP <=> ADP + CDP | cytosol | - | 656393.3.1130_17.peg | -
NDPK3: Nucleoside-Diphosphate Kinase (ATP:CDP) | ATP + CDP <=> ADP + CTP | cytosol | 2.7.4.6 | ECOG_RS08900 or WP_000963841.1 | -
DCTPD2: dCTP deaminase | CTP + H2O + H+ => Ammonium + UTP | cytosol | 3.5.4.13 | ECOG_RS10905 or WP_001234767.1 | -
CTPS1: CTP Synthase (NH3) | ATP + Ammonium + UTP => ADP + CTP + 2 H+ + phosphate | cytosol | 6.3.4.2 | ECOG_RS07770 or (ECOG_RS05760 or WP_000207680.1) | -
RNTR3: ribonucleoside-triphosphate reductase (CTP) | CTP + Reduced thioredoxin => dCTP + H2O + Oxidized thioredoxin | cytosol | 1.17.4.2 | ECOG_RS22345 | -
ADK8: adenylate kinase (dCTP) | AMP + dCTP <=> ADP + dCDP | cytosol | - | 656393.3.1130_17.peg | -
CYTK2: Cytidylate Kinase (dCMP) | ATP + dCMP <=> ADP + dCDP | cytosol | 2.7.4.13, 2.7.4.14, 2.7.4.25 | WP_000125016.1 or ECOG_RS17055 | -
NDPK7: Nucleoside-Diphosphate Kinase (ATP:dCDP) | ATP + dCDP <=> ADP + dCTP | cytosol | 2.7.4.6 | ECOG_RS08900 or WP_000963841.1 | -
DCTPD: dCTP deaminase | dCTP + H2O + H+ => dUTP + Ammonium | cytosol | 3.5.4.13 | WP_001234767.1 or ECOG_RS10905 | -
ADK11: adenylate kinase (dUTP) | AMP + dUTP <=> ADP + dUDP | cytosol | - | 656393.3.1130_17.peg | -
NDPK6: Nucleoside-Diphosphate Kinase (ATP:dUDP) | ATP + dUDP <=> ADP + dUTP | cytosol | 2.7.4.6 | ECOG_RS08900 or WP_000963841.1 | -
URIDK3: ATP:dUMP Phosphotransferase | ATP + dUMP <=> ADP + dUDP | cytosol | 3.2.1.18 | WP_001295237.1 or ECOG_RS23430 or ECOG_RS03390 | -
CYTDK4: UTPcytidine 5-phosphotransferase | Cytidine + UTP => CMP + H+ + UDP | cytosol | 2.7.1.48 | ECOG_RS0126080 or WP_001295424.1 or (ECOG_RS07665 or WP_000808354.1) | -
NDPK2: Nucleoside-Diphosphate Kinase (ATP:UDP) | ATP + UDP <=> ADP + UTP | cytosol | 2.7.4.6 | 656393.3.3529_16.peg | -
RNTR4: ribonucleoside-triphosphate reductase (UTP) | Reduced thioredoxin + UTP => dUTP + H2O + Oxidized thioredoxin | cytosol | 1.17.4.2 | ECOG_RS22345 | -
UTPATPT: Uridine triphosphate:AMP phosphotransferase | AMP + UTP <=> ADP + UDP | cytosol | 2.7.4.10 | 656393.3.1130_17.peg | -
RNDR3: Ribonucleoside-Diphosphate Reductase (CDP) | CDP + Reduced thioredoxin => dCDP + H2O + Oxidized thioredoxin | cytosol | 1.17.4.1 | ECOG_RS10140 or (ECOG_RS08310 and ECOG_RS08320 and ECOG_RS08315) or ECOG_RS10145 | -
DGK1: Deoxyguanylate Kinase (dGMP:ATP) | ATP + dGMP <=> ADP + dGDP | cytosol | 2.7.4.12, 2.7.4.13, 2.7.4.8 | (ECOG_RS03390 or WP_001295237.1 or ECOG_RS23430) or (ECOG_RS03390 or WP_001295237.1 or ECOG_RS23430) | -
ADK9: adenylate kinase (dGTP) | AMP + dGTP <=> ADP + dGDP | cytosol | - | 656393.3.1130_17.peg | -
NDPK5: Nucleoside-Diphosphate Kinase (ATP:dGDP) | ATP + dGDP <=> ADP + dGTP | cytosol | 2.7.4.6 | ECOG_RS08900 or WP_000963841.1 | -
NTPTP1: Nucleoside triphosphate tripolyhydrolase | dGTP + H2O => Deoxyguanosine + triphosphate(5-) | cytosol | 3.1.5.1 | WP_000057076.1 | -
ADK2: adenylate kinase (Inorganic triphosphate) | AMP + triphosphate(5-) <=> ADP + Diphosphate | cytosol | 2.7.4.3 | WP_001220233.1 or ECOG_RS19515 | -
DURIK1: Deoxyuridine Kinase (ATP:Deoxyuridine) | ATP + Deoxyuridine => ADP + dUMP + H+ | cytosol | 2.7.1.145, 2.7.1.21 | (WP_000068076.1 or ECOG_RS15595) or WP_001173653.1 | -
TMDS: Thymidylate Synthase | dUMP + 5,10-Methylenetetrahydrofolate => 7,8-Dihydrofolate + dTMP | cytosol | 2.1.1.45 | 656393.3.3853_20.peg | -
DTMPK: DTMP Kinase | ATP + dTMP => ADP + dTDP | cytosol | 2.7.4.12, 2.7.4.13, 2.7.4.9 | WP_001257002.1 or ECOG_RS16180 | -
ADK10: adenylate kinase (dTTP) | AMP + dTTP <=> ADP + dTDP | cytosol | - | 656393.3.1130_17.peg | -
NDPK4: Nucleoside-Diphosphate Kinase (ATP:dTDP) | ATP + dTDP <=> ADP + dTTP | cytosol | 2.7.4.6 | ECOG_RS08900 or WP_000963841.1 | -
DURIPP: Deoxyuridine Phosphorylase | Deoxyuridine + phosphate <=> 2-Deoxy-D-ribose 1-phosphate + uracil | cytosol | 2.4.2.1, 2.4.2.2, 2.4.2.3, 2.4.2.4 | ECOG_RS21820 or (WP_000283878.1 or WP_000224879.1) | -
GTPDPDP: guanosine-5-triphosphate,3-diphosphate diphosphatase | Guanosine 3-diphosphate 5-triphosphate + H2O => H+ + phosphate + Guanosine 3,5-bis(diphosphate) | cytosol | 3.6.1.40 | ECOG_RS02490 or WP_001318147.1 | -
PPGPPDP: guanosine-3,5-bis(diphosphate) 3-diphosphatase | H2O + Guanosine 3,5-bis(diphosphate) => GDP + Diphosphate | cytosol | 3.1.7.2 | ECOG_RS03380 or ECOG_RS07760 | -
INSH: Inosine hydrolase | H2O + Inosine => Hypoxanthine + D-ribose | cytosol | 3.2.2.8 | (ECOG_RS21615 or ECOG_RS10490) or WP_001114537.1 | -
NDPK1: Nucleoside-Diphosphate Kinase (ATP:GDP) | ATP + GDP <=> ADP + GTP | cytosol | 2.7.4.6 | ECOG_RS08900 or WP_000963841.1 | -
NDPK10: Nucleoside-Diphosphate Kinase (ATP:DIDP) | ATP + dIDP <=> ADP + dITP(4-) | cytosol | 2.7.4.6 | WP_000963841.1 | -
NPPH: ATP:nucleoside-phosphate phosphotransferase | ATP + Nucleoside phosphate <=> ADP + Nucleoside diphosphate | cytosol | - | ECOG_RS03390 or WP_001295237.1 or ECOG_RS23430 | -
NTD6: 5-Nucleotidase (dAMP) | dAMP(2-) + H2O => 2-deoxyadenosine + phosphate | cytosol | 3.1.3.5, 3.1.3.89 | ECOG_RS01595 or ECOG_RS01605 or ECOG_RS01610 or ECOG_RS19485 | -
DADA: Deoxyadenosine Deaminase | 2-deoxyadenosine + H2O + H+ => Deoxyinosine + Ammonium | cytosol | 3.5.4.4 | WP_000567513.1 or ECOG_RS13795 | -
NTD7: 5-Nucleotidase (AMP) | AMP + H2O => Adenosine + phosphate | cytosol | 3.1.3.5 | ECOG_RS19485 or ECOG_RS01595 or ECOG_RS01610 or ECOG_RS01605 | -
ADNK1: Adenosine Kinase | Adenosine + ATP => ADP + AMP + H+ | cytosol | 2.7.1.20, 2.7.1.74 | WP_001269512.1 or ECOG_RS21260 | -
NTD8: 5-Nucleotidase (dGMP) | dGMP + H2O => Deoxyguanosine + phosphate | cytosol | 3.1.3.5, 3.1.3.89 | ECOG_RS19485 or ECOG_RS01595 or ECOG_RS01605 or ECOG_RS01610 | -
PDE4: 3, 5-Cyclic-Nucleotide Phosphodiesterase | 3,5-cyclic GMP(1-) + H2O => GMP + H+ | cytosol | 3.1.4.17, 3.1.4.35 | ECOG_RS06395 | -
GK1: Guanylate Kinase (GMP:ATP) | ATP + GMP <=> ADP + GDP | cytosol | 2.7.4.8 | (ECOG_RS03390 or WP_001295237.1 or ECOG_RS23430) or (ECOG_RS23430 or WP_001295237.1 or ECOG_RS03390) | -
GK2: guanylate kinase (GMPdATP) | dATP + GMP <=> dADP + GDP | cytosol | 2.7.4.8 | ECOG_RS03390 or ECOG_RS23430 or WP_001295237.1 | -
ADK7: adenylate kinase (dATP) | AMP + dATP <=> ADP + dADP | cytosol | - | 656393.3.1130_17.peg | -
NDPK8: Nucleoside-Diphosphate Kinase (ATP:dADP) | ATP + dADP <=> ADP + dATP | cytosol | 2.7.4.6 | ECOG_RS08900 or WP_000963841.1 | -
r0345: ATP:AMP Phosphotransferase Ec:2.7.4.11 | ATP + dAMP(2-) <=> ADP + dADP | cytosol | 2.7.4.11 | WP_001220233.1 or ECOG_RS19515 | -
GMPR: GMP Reductase | GMP + 2 H+ + NADPH => IMP + NADP+ + Ammonium | cytosol | 1.7.1.7 | 656393.3.722.peg | -
ADSS: Adenylosuccinate Synthase | L-aspartate + GTP + IMP => N6-(1,2-Dicarboxyethyl)-AMP + GDP + 2 H+ + phosphate | cytosol | 6.3.4.4 | 656393.3.398.peg | -
IMPD: IMP Dehydrogenase | H2O + IMP + NAD+ => H+ + NADH + Xanthosine 5-phosphate | cytosol | 1.1.1.205 | 656393.3.3515_19.peg | -
GMPS2: GMP Synthase | ATP + L-glutamine + H2O + Xanthosine 5-phosphate => AMP + L-glutamate + GMP + 2 H+ + Diphosphate | cytosol | 6.3.5.2 | 656393.3.3516_17.peg | -
NTD9: 5-Nucleotidase (GMP) | GMP + H2O => Guanosine + phosphate | cytosol | 3.1.3.5 | ECOG_RS01605 or ECOG_RS01610 or ECOG_RS01595 or ECOG_RS19485 | -
GNNUC: Guanosine ribohydrolase | Guanosine + H2O => Guanine + D-ribose | cytosol | 3.2.2.1 | ECOG_RS10490 or ECOG_RS21615 | -
GSNK: guanosine kinase | ATP + Guanosine => ADP + GMP + H+ | cytosol | 2.7.1.73 | ECOG_RS19500 | -
r1384: Guanosine Aminohydrolase | Guanosine + H2O + H+ <=> Ammonium + xanthosine | cytosol | 3.5.4.15 | ECOG_RS11085 | -
XTSNH: Xanthosine hydrolase | H2O + xanthosine => D-ribose + Xanthine | cytosol | 3.2.2.8 | ECOG_RS21615 or ECOG_RS10490 | -
NTD10: 5-Nucleotidase (XMP) | H2O + Xanthosine 5-phosphate => phosphate + xanthosine | cytosol | 3.1.3.5 | ECOG_RS19485 or ECOG_RS01605 or ECOG_RS01610 or ECOG_RS01595 | -
RNDR1: Ribonucleoside-Diphosphate Reductase (ADP) | ADP + Reduced thioredoxin => dADP + H2O + Oxidized thioredoxin | cytosol | 1.17.4.1 | ECOG_RS10140 or (ECOG_RS08315 and ECOG_RS08310 and ECOG_RS08320) or ECOG_RS10145 | -
RNDR2: Ribonucleoside-Diphosphate Reductase (GDP) | GDP + Reduced thioredoxin => dGDP + H2O + Oxidized thioredoxin | cytosol | 1.17.4.1 | ECOG_RS10140 or (ECOG_RS08320 and ECOG_RS08310 and ECOG_RS08315) or ECOG_RS10145 | -
RNDR4: Ribonucleoside-Diphosphate Reductase (UDP) | Reduced thioredoxin + UDP => dUDP + H2O + Oxidized thioredoxin | cytosol | 1.17.4.1 | ECOG_RS10140 or (ECOG_RS08320 and ECOG_RS08310 and ECOG_RS08315) or ECOG_RS10145 | -
RNTR1: ribonucleoside-triphosphate reductase (ATP) | ATP + Reduced thioredoxin => dATP + H2O + Oxidized thioredoxin | cytosol | 1.17.4.2 | ECOG_RS22345 | -
RNTR2: ribonucleoside-triphosphate reductase (GTP) | GTP + Reduced thioredoxin => dGTP + H2O + Oxidized thioredoxin | cytosol | 1.17.4.2 | ECOG_RS22345 | -
SADT: Sulfate Adenylyltransferase | ATP + H+ + sulfate => 5-adenylyl sulfate(2-) + Diphosphate | cytosol | 2.7.7.4 | 656393.3.3741_9.peg or 656393.3.3742_10.peg | -
ADSK: Adenylyl-Sulfate Kinase | 5-adenylyl sulfate(2-) + ATP => ADP + H+ + Phosphoadenosine phosphosulfate | cytosol | 2.7.1.25 | 656393.3.3740.peg | -
TMDK1: Thymidine Kinase (ATP:Thymidine) | ATP + Thymidine => ADP + dTMP + H+ | cytosol | 2.7.1.145, 2.7.1.21 | (WP_000068076.1 or ECOG_RS15595) or WP_001173653.1 | -
UMPK: UMP Kinase | ATP + UMP <=> ADP + UDP | cytosol | 2.7.4.14, 2.7.4.22, 2.7.4.4 | (ECOG_RS19515 or WP_001220233.1) or (ECOG_RS23430 or WP_001295237.1 or ECOG_RS03390) | -
CYTDK3: ITPcytidine 5-phosphotransferase | Cytidine + ITP(3-) => CMP + H+ + IDP(3-) | cytosol | 2.7.4.14 | (WP_000125016.1 or ECOG_RS17055) or (WP_000808354.1 or ECOG_RS07665) | -
NDPK9: Nucleoside-Diphosphate Kinase (ATP:IDP) | ATP + IDP(3-) <=> ADP + ITP(3-) | cytosol | 2.7.4.6 | ECOG_RS08900 or WP_000963841.1 | -